Lactobacillus fermentum strain 47-7 (Tjmoutinho/Lactobacillus): Valine, leucine and isoleucine degradation
Organism: Limosilactobacillus fermentum
6 reactions and 4 genes.
The model file names no subsystems; reactions are grouped by the subsystem or pathway that their identifiers have in BiGG, VMH, KEGG or MetaCyc, so a group may be only a fragment of its pathway.

1. (2S,3S)-3-hydroxy-2-methylbutanoyl-CoA:NAD+ oxidoreductase (rxn02933_c), EC 1.1.1.178, 1.1.1.35
   NAD + 2-methyl-3-hydroxy-butyryl-CoA <-> NADH + H+ + 2-Methylacetoacetyl-CoA  (cytosol)
   Genes: 1613__SBML_DOTqSBML_DOT__peg_._1043 or 1613__SBML_DOTqSBML_DOT__peg_._1043

2. acetyl-CoA:propanoyl-CoA 2-C-acetyltransferase (rxn00676_c), EC 2.3.1.16, 2.3.1.9
   Acetyl-CoA + Propionyl-CoA <-> CoA + 2-Methylacetoacetyl-CoA  (cytosol)
   Genes: 1613__SBML_DOTqSBML_DOT__peg_._1033

3. L-Isoleucine:2-oxoglutarate aminotransferase (rxn01575_c), EC 2.6.1.42
   2-Oxoglutarate + L-Isoleucine <-> L-Glutamate + 3MOP  (cytosol)
   Genes: 1613__SBML_DOTqSBML_DOT__peg_._366 or 1613__SBML_DOTqSBML_DOT__peg_._968

4. L-Valine:2-oxoglutarate aminotransferase (rxn00903_c), EC 2.6.1.42, 2.6.1.6
   2-Oxoglutarate + L-Valine <-> L-Glutamate + 3-Methyl-2-oxobutanoate  (cytosol)
   Genes: 1613__SBML_DOTqSBML_DOT__peg_._366 or 1613__SBML_DOTqSBML_DOT__peg_._968

5. L-Leucine:2-oxoglutarate aminotransferase (rxn00806_c), EC 2.6.1.42, 2.6.1.6, 2.6.1.67
   2-Oxoglutarate + L-Leucine <-> L-Glutamate + 4MOP  (cytosol)
   Genes: 1613__SBML_DOTqSBML_DOT__peg_._366 or 1613__SBML_DOTqSBML_DOT__peg_._968

6. (2S,3S)-3-Hydroxy-2-methylbutanoyl-CoA hydro-liase (rxn02934_c), EC 4.2.1.17
   2-methyl-3-hydroxy-butyryl-CoA -> H2O + Tiglyl-CoA  (cytosol)